Tricarboxylic acid cycle and glyoxylate/dicarboxylate metabolism in Homo sapiens
Subsystem of Generic genome-scale metabolic model of Homo sapiens (QuantitativeBiology/ai-hackathon-humangem), a genome-scale metabolic model of Homo sapiens. It holds 34 reactions and 44 genes.

reaction | equation | compartment | EC | gene rule | PMID
Hydroxypyruvate Reductase (NADH) | H+ + hydroxypyruvate + NADH -> NAD+ + (S)-Glycerate | cytosol | 1.1.1.27 | LDHA or LDHB | 5635456, 16198644, 196642
(S)-malate:NAD+ oxidoreductase | H+ + NADH + OAA <-> malate + NAD+ | mitochondria | 1.1.1.37 | MDH2 | 6625603, 7305925
(S)-malate hydro-lyase (fumarate-forming) | fumarate + H2O <-> malate | mitochondria | 4.2.1.2 | FH | 7287666
acetyl-CoA:oxaloacetate C-acetyltransferase (thioester-hydrolysing) | acetyl-CoA + H2O + OAA -> citrate + CoA + H+ | mitochondria | 2.3.3.1, 2.3.3.3 | CS | 12549038
citrate hydro-lyase (cis-aconitate-forming) | cis-aconitate + H2O <-> citrate | mitochondria | 4.2.1.3 | ACO2 | 15263083, 16511074
ATP citrate lyase (citrate) | ATP + citrate + CoA -> acetyl-CoA + ADP + OAA + Pi | cytosol | 2.3.3.8 | ACLY | 1371749, 7417478
(S)-malate:NAD+ oxidoreductase | H+ + NADH + OAA <-> malate + NAD+ | cytosol | 1.1.1.37 | MDH1 or MDH1B | 6625603, 7305925
(S)-malate hydro-lyase (fumarate-forming) | fumarate + H2O <-> malate | cytosol | 4.2.1.2 | FH | 7287666
citrate hydroxymutase | citrate <-> isocitrate | cytosol | 4.2.1.3 | ACO1 | 15263083, 16511074
Isocitrate:NADP+ oxidoreductase (decarboxylating) | isocitrate + NADP+ <-> AKG + CO2 + NADPH | cytosol | 1.1.1.42 | IDH1 | 10521434, 15173171
D-glycerate:NADP+ 2-oxidoreductase | H+ + hydroxypyruvate + NADPH -> glycerate + NADP+ | cytosol | 1.1.1.79, 1.1.1.81 | GRHPR | 2689175, 4835376, 8120891, 9463747
ATP:(R)-glycerate 2-phosphotransferase | ATP + glycerate -> 2-phospho-D-glycerate + ADP + H+ | cytosol | - | - | -
isocitrate hydro-lyase (cis-aconitate-forming) | cis-aconitate + H2O <-> isocitrate | mitochondria | 4.2.1.3 | ACO2 | 15263083, 16511074
isocitrate:NAD+ oxidoreductase (decarboxylating) | isocitrate + NAD+ -> AKG + CO2 + NADH | mitochondria | 1.1.1.41 | IDH3G and IDH3B and IDH3A | -
Isocitrate:NADP+ oxidoreductase (decarboxylating) | isocitrate + NADP+ <-> AKG + CO2 + NADPH | mitochondria | 1.1.1.42 | IDH2 | -
oxoglutarate dehydrogenase (succinyl-transferring) (AKG) | AKG + H+ + thiamin-PP -> 3-carboxy-1-hydroxypropyl-ThPP + CO2 | mitochondria | 1.2.4.2 | OGDH or DHTKD1 | 10676873, 3207422, 32160276
oxoglutarate dehydrogenase (succinyl-transferring) | 3-carboxy-1-hydroxypropyl-ThPP + lipoamide -> S-succinyldihydrolipoamide + thiamin-PP | mitochondria | 1.2.4.2 | OGDH or DHTKD1 | 10676873, 32160276
succinyl-CoA:enzyme N6-(dihydrolipoyl)lysine S-succinyltransferase | CoA + S-succinyldihydrolipoamide <-> dihydrolipoamide + succinyl-CoA | mitochondria | 2.3.1.61 | DLST | 8076640, 9620315, 32160276
succinyl-CoA:acetoacetate CoA-transferase | acetoacetate + succinyl-CoA -> acetoacetyl-CoA + succinate | mitochondria | 2.8.3.5 | OXCT1 or OXCT2 | 8751852
Succinate:CoA ligase (GDP-forming) | CoA + GTP + succinate <-> GDP + Pi + succinyl-CoA | mitochondria | 6.2.1.4 | (SUCLG1 and SUCLG2) or (SUCLA2 and SUCLG1) | 2943604, 3422742, 3956747, 9765291
Succinate:CoA ligase (ADP-forming) | ADP + Pi + succinyl-CoA <-> ATP + CoA + succinate | mitochondria | 6.2.1.5 | (SUCLG1 and SUCLG2) or (SUCLA2 and SUCLG1) | 2943604, 3956747, 9765291
succinate:quinone oxidoreductase | fumarate + ubiquinol <-> succinate + ubiquinone | mitochondria | 1.3.5.1 | SDHA and SDHB and SDHC and SDHD | 2843227
glycolate:oxygen 2-oxidoreductase | FAD + glycolate -> FADH2 + glyoxalate | peroxisome | 1.1.3.15 | HAO1 | -
Glyoxylate:oxygen oxidoreductase | FAD + glyoxalate + H2O -> FADH2 + H+ + oxalate | peroxisome | 1.1.3.15 | HAO1 | -
ketohexokinase (D-xylulose) | ATP + D-xylulose -> ADP + D-xylulose-1-phosphate + H+ | cytosol | 2.7.1.3 | KHK | -
D-xylulose 1-phosphate glycolaldehyde-lyase (glycerone-phosphate-forming) | D-xylulose-1-phosphate <-> DHAP + glycolaldehyde | cytosol | 4.1.2.13 | ALDOC or ALDOB or ALDOA | -
glycolaldehyde:NAD+ oxidoreductase | glycolaldehyde + H2O + NAD+ -> glycolate + 2 H+ + NADH | cytosol | 1.2.1.4, 1.2.1.5 | ALDH3B1 or ALDH3A2 or ALDH3A1 or ALDH3B2 or ALDH9A1 or ALDH7A1 | -
hydroxypyruvate carboxy-lyase (glycolaldehyde-forming) | H+ + hydroxypyruvate -> CO2 + glycolaldehyde | cytosol | - | - | -
hydroxypyruvate carboxy-lyase (glycolaldehyde-forming) | H+ + hydroxypyruvate -> CO2 + glycolaldehyde | mitochondria | - | - | -
glycolaldehyde:NAD+ oxidoreductase | glycolaldehyde + H2O + NAD+ -> glycolate + 2 H+ + NADH | mitochondria | 1.2.1.3 | ALDH2 or ALDH1B1 or ALDH9A1 or ALDH7A1 | -
glycolate:NADP+ oxidoreductase | glyoxalate + H+ + NADPH -> glycolate + NADP+ | mitochondria | 1.1.1.79 | GRHPR | -
L-lactate dehydrogenase (glyoxalate) | glyoxalate + H2O + NAD+ -> 2 H+ + NADH + oxalate | cytosol | 1.1.1.27 | LDHA or LDHB or LDHC or LDHAL6A or LDHAL6B | -
D-Glycerate:NAD+ 2-oxidoreductase | H+ + hydroxypyruvate + NADH -> glycerate + NAD+ | cytosol | 1.1.1.79, 1.1.1.81 | GRHPR | -
Malate Dehydrogenase, Peroxisomal | malate + NAD+ <-> H+ + NADH + OAA | peroxisome | - | - | 17173541

Genes: IDH1, LDHA, LDHB, OXCT1, OXCT2, IDH3G, IDH3B, IDH3A, IDH2, MDH1, MDH1B, MDH2, CS, SUCLG1, SUCLG2, SUCLA2, ACLY, OGDH, DHTKD1, FH, ACO1, ACO2, GRHPR, SDHA, SDHB, SDHC, SDHD, DLST, HAO1, KHK, ALDOC, ALDOB, ALDOA, ALDH3B1, ALDH3A2, ALDH3A1, ALDH3B2, ALDH9A1, ALDH7A1, ALDH2, ALDH1B1, LDHC, LDHAL6A, LDHAL6B